L-threonine degradation IV in an organism or community that the file does not name
Subsystem of B_fragilis_NCTC9343 (cumbof/muODE), a genome-scale metabolic model of an organism or community that the file does not name. It holds 4 reactions and 1 gene.

reaction | equation | compartment | EC | gene rule | PMID
L-threonine acetaldehyde-lyase (glycine-forming) | L-Threonine => Acetaldehyde + Glycine | cytosol | 4.1.2.48, 4.1.2.5 | NC_003228_3_3146 | -
L-Allothreonine acetaldehyde-lyase | L-Allothreonine <=> Acetaldehyde + Glycine | cytosol | 4.1.2.48, 4.1.2.5 | NC_003228_3_3146 | -
acetaldehyde:NAD+ oxidoreductase (CoA-acetylating) | NAD + CoA + Acetaldehyde <=> H+ + NADH + Acetyl-CoA | cytosol | 1.2.1.10 | - | -
butanal:NAD+ oxidoreductase (CoA-acylating) | NAD + CoA + Butanal <=> H+ + NADH + Butyryl-CoA | cytosol | 1.2.1.10 | - | -